Nucleotide sugar metabolism in Escherichia coli EC1845
Subsystem of AGORA2 Escherichia coli EC1845, a genome-scale metabolic model of Escherichia coli EC1845, version 2.01. It holds 6 reactions and 10 genes.

- D-Glucose 1-phosphate + GTP + H+ -> GDP-glucose + Diphosphate in the cytosol. GTP:alpha-D-glucose-1-phosphate guanylyltransferase, encoded by ECEC1845_RS20240 or WP_000011613.1.
- CDP-3,6-dideoxy-D-glucose <-> CDP-3,6-dideoxy-D-mannose in the cytosol. CDP-3,6-dideoxy-D-glucose 2-epimerase, encoded by ECEC1845_RS03530.
- ADP + D-Glucose 1-phosphate + H+ <-> ADP alpha-D-glucoside(2-) + phosphate in the cytosol. ADP:glucose-1-phosphate adenylyltransferase, encoded by WP_001090366.1.
- dTTP + D-Glucose 1-phosphate + H+ -> dTDP-glucose(2-) + Diphosphate in the cytosol. Glucose-1-Phosphate Thymidylyltransferase (EC 2.7.7.24), encoded by ECEC1845_RS03515 or WP_000676061.1.
- dTDP-glucose(2-) -> dTDP-4-dehydro-6-deoxy-alpha-D-glucose(2-) + H2O in the cytosol. DTDPglucose 4, 6-Dehydratase (EC 4.2.1.46), encoded by ECEC1845_RS03520 or WP_001226597.1.
- ATP + alpha-D-Ribose 5-phosphate <-> ADP + H+ + D-Ribose 1,5-bisphosphate in the cytosol. ATP:D-ribose-5-phosphate 1-phosphotransferase, encoded by WP_000068079.1 or ECEC1845_RS17395.

Genes: ECEC1845_RS20240, WP_000011613.1, ECEC1845_RS03530, WP_001090366.1, ECEC1845_RS03515, WP_000676061.1, WP_000068079.1, ECEC1845_RS17395, ECEC1845_RS03520, WP_001226597.1